One subsystem of Automatically generated model for Zebrafish-Brain-dko - Zebrafish-Brain-dko (SimonLammmm/ad-pd-retinoid), a genome-scale metabolic model of an organism or community that the file does not name: 4 reactions.
The model file names no subsystems; reactions are grouped by the subsystem or pathway that their identifiers have in BiGG, VMH, KEGG or MetaCyc, so a group may be only a fragment of its pathway.

1. UTP:N-acetyl-alpha-D-glucosamine-1-phosphate uridylyltransferase [plasma membrane], EC 2.7.7.23
   UTP + N-Acetyl-D-glucosamine 1-phosphate -> Diphosphate + UDP-N-acetyl-D-glucosamine  (cytoplasm)
   KEGG R00416

2. L-glutamine:D-fructose-6-phosphate isomerase (deaminating); [cytosol], EC 2.6.1.16
   L-Glutamine + D-Fructose 6-phosphate -> L-Glutamate + D-Glucosamine 6-phosphate  (cytoplasm)
   KEGG R00768

3. 1D-myo-Inositol 1-phosphate phosphohydrolase [cytosol], EC 3.1.3.25
   H2O + 1D-myo-Inositol 1-phosphate -> Phosphate + Myo-Inositol  (cytoplasm)
   KEGG R01185

4. Palmitoyl-CoA hydrolase [cytosol], EC 3.1.2.2
   H2O [cytoplasm] + Palmitoyl-CoA (n-C16:0CoA) [membrane] -> CoA [cytoplasm] + Hexadecanoate (n-C16:0) [membrane]
   KEGG R01274

Subsystem: Cell Envelope Biosynthesis